AGORA2 Escherichia coli O104 H4 str Ec11 4988: Exchange/demand reaction
Organism: Escherichia coli O104 H4 str Ec11 4988
582 reactions and 115 genes.

- ATP + H2O -> ADP + H+ + phosphate in the cytosol. Demand for ATP, Cytosolic, no gene assigned.
- -> DNA replication in the cytosol. DNA replication, encoded by unknown gene and BAE65_RS06695 and BAE65_RS01260 and BAE65_RS16985 and unknown genes and (WP_001281210.1 or BAE65_RS12360) and unknown gene and BAE65_RS05545 and BAE65_RS21505 and (WP_000059111.1 or BAE65_RS20930) and BAE65_RS25845 and BAE65_RS13380 and unknown gene and (WP_000072067.1 or BAE65_RS20915) and unknown gene and BAE65_RS02015 and BAE65_RS22135 and (BAE65_RS26375 or WP_001276120.1 or BAE65_RS22820) and BAE65_RS20925 and BAE65_RS16945 and (BAE65_RS17175 or WP_001260358.1 or BAE65_RS00250 or WP_000918827.1 or WP_001141540.1).
- -> Protein biosynthesis in the cytosol. Protein biosynthesis, encoded by unknown gene and BAE65_RS08580 and BAE65_RS18000 and BAE65_RS18330 and BAE65_RS23775 and BAE65_RS14355 and BAE65_RS22425 and BAE65_RS22415 and (BAE65_RS18295 or WP_000004454.1) and BAE65_RS11765 and BAE65_RS13880 and BAE65_RS24055 and BAE65_RS02025 and BAE65_RS09230 and (BAE65_RS00380 or BAE65_RS22140) and BAE65_RS03835 and BAE65_RS01530 and BAE65_RS20935 and unknown gene and BAE65_RS10065 and BAE65_RS18505 and BAE65_RS19830 and BAE65_RS14680 and BAE65_RS25035 and unknown gene and BAE65_RS23760 and BAE65_RS19825 and BAE65_RS18385 and BAE65_RS09255 and BAE65_RS18455 and BAE65_RS18445 and BAE65_RS25770 and BAE65_RS18350 and BAE65_RS18500 and BAE65_RS18375 and BAE65_RS18340 and unknown gene and BAE65_RS18380 and BAE65_RS18345 and BAE65_RS09245 and BAE65_RS18440 and BAE65_RS18420 and (BAE65_RS15780 or BAE65_RS23165) and BAE65_RS18410 and BAE65_RS13310 and BAE65_RS17795 and BAE65_RS18430 and BAE65_RS18400 and BAE65_RS18405 and BAE65_RS18450 and BAE65_RS18435 and BAE65_RS20235 and BAE65_RS17800 and BAE65_RS18460 and BAE65_RS09240 and (BAE65_RS00375 or BAE65_RS18355) and BAE65_RS17995 and BAE65_RS17170 and BAE65_RS14370 and BAE65_RS22420 and BAE65_RS18365 and BAE65_RS18395 and BAE65_RS18370 and BAE65_RS18390 and BAE65_RS18720 and BAE65_RS25050 and BAE65_RS18425 and BAE65_RS09225 and BAE65_RS10375 and BAE65_RS03640 and BAE65_RS20240 and BAE65_RS17695 and BAE65_RS23770 and BAE65_RS18415 and BAE65_RS05495 and BAE65_RS18465 and BAE65_RS25865.
- -> RNA transcription in the cytosol. RNA transcription, encoded by (BAE65_RS17180 or WP_000437371.1) and BAE65_RS22430 and (BAE65_RS20940 or WP_000239730.1) and (WP_001031057.1 or BAE65_RS17715) and BAE65_RS12810 and BAE65_RS17125 and BAE65_RS18335 and BAE65_RS14360 and unknown genes and BAE65_RS22435 and unknown gene and BAE65_RS14160.
Boundary reactions, cytosol, leaves the system: 4-Hydroxy-benzyl alcohol; 5-deoxyribose; 5-Methylthio-D-ribose; S-Adenosyl-4-methylthio-2-oxobutanoate; glycolaldehyde; Hydroquinone; Sodium; Biotin; 5-Deoxyadenosine; glycine betaine; KDO(2)-lipid IV(A) with laurate; [ThiS protein].
Boundary reactions, cytosol, both ways: 4,5-dihydroxy-2,3-pentanedione; Produced biomass; 5,6-Dimethylbenzimidazole; Sulfur; Thiocarboxy-[ThiS protein].
Boundary reactions, extracellular space, both ways: 1,5-Diaminopentane; 1-hydroxy S-ibuprofen; 1-hydroxy S-ibuprofen-glucuronide; 1-OH-midazolam-glucuronide; 1-OH-midazolam; 2-Dehydro-3-deoxy-D-gluconate; 2-Demethylmenaquinone 8; 2-hydroxy-atorvastatin-acid / ortho-hydroxy-atorvastatin acid; 2-hydroxy-atorvastatin-acyl-glucuronide; 2-hydroxy-atorvastatin-lactone / ortho-hydroxy-atorvastatin lactone; 2-hydroxy-atorvastatin-lactone-glucuronide; 2-hydroxy-S-ibuprofen; 2-hydroxy S-ibuprofen-glucuronide; 2-Oxobutanoate; 2-Hydroxycarbamazepine; 2-Hydroxy Carbamazepine Glucuronide; 2-Hydroxymetronidazole; 2-Hydroxymetronidazole Glucuronide; L-dopa; 3-hydroxy S-ibuprofen; 3-hydroxy S-ibuprofen-glucuronide; 3-methoxy-acetaminophen; 3-Hydroxycarbamazepine; 3-Hydroxy Carbamazepine Glucuronide; 3-Hydroxydesloratadine; 3-Hydroxydesloratadine Glucuronide; 3-Hydroxy N-Desethylamiodarone (3-Hydroxy_MDEA) (M8); 3-Hydroxy N-Desethylamiodarone Glucuronide (3-Hydroxy_MDEA_Glc) (M15); 3-Hydroxymorphinan; 3-Hydroxymorphinan O-Glucuronide; 4-Aminobutanoate; 4-Aminobenzoate; 4-Dehydroxytempol; 4-Dehydroxytempol 1-O-Glucuronide; 4-OH-midazolam-glucuronide; (4-hydroxyphenyl)acetaldehyde; 4-Hydroxydiclofenac; 4-Hydroxydiclofenac Glucuronide; 4-Hydroxybenzyl Ketoprofen; 4-Hydroxybenzyl Ketoprofen Glucuronide; 4-Hydroxy Levamisole (M1); 4-Hydroxy Levamisole Glucuronide; 4-Hydroxymethamphetamine; 4-Hydroxymethamphetamine Glucuronide; 4-Hydroxypropanolol; 4-Hydroxypropranolol Glucuronide; 4-Hydroxytriazolam; 4-Hydroxy Triazolam Glucuronide; 4-Hydroxyvoriconazole; 4-Hydroxyvoriconazole Glucuronide; 4-OH-midazolam; 5-Aminosalicylic Acid (Mesalamine); 5-Fluorouracil; 5-Methyltetrahydrofolate; 5-Hydroxy-Sulfapyridine; 5-Hydroxy-Sulfapyridine-O-Glucuronide; 5-hydroxy-fluvastatin; 5-hydroxy-fluvastatin-glucuronide; 6-beta-OH-gliclazide; 6-beta-OH-gliclazide-glucuronide; 6-hydroxy-fluvastatin; 6-hydroxy-fluvastatin-glucuronide; 7-Aminoclonazepam; 7-beta-OH-gliclazide; 7-beta-OH-gliclazide-glucuronide; 7-Dehydrochenodeoxycholate; 3alpha,12alpha-Dihydroxy-7-oxo-5beta-cholanate; 7-hydroxy-Efavirenz; 7-hydroxy-Efavirenz Glucuronide; 8,14-Dihydroxyefavirenz; 8,14-Dihydroxyefavirenz Glucuronide; 8-hydroxy-Efavirenz; 8-hydroxy-Efavirenz Glucuronide; chenodeoxycholate; L-cysteate(1-); N-Hydroxylated Phenacetin; N-Hydroxylated Phenacetin Glucuronide; R-6-Hydroxywarfarin; R-6-Hydroxywarfarin Glucuronate; R-7-Hydroxywarfarin; R-7-Hydroxy Warfarin Glucuronate; R-8-Hydroxywarfarin; R-8-Hydroxywarfarin Glucuronate; S-4-Hydroxywarfarin; S-4-Hydroxywarfarin Glucuronate; S-6-Hydroxywarfarin; S-6-Hydroxywarfarin Glucuronate; Acetate; N-Acetyl-5-Aminosalicylic Acid; Acetyl 4-Aminobenzoylglycine; Acetyl 4-Aminobenzoylglycine Glucuronide; Acetaldehyde; N-acetyl-D-glucosamine; N-Acetylisoniazid; acetaminophen/ paracetamol; Acetaminophen Glucuronide; Acetaminophen glucuronide; Adenosine; Adenosylcobalamin; 2-Oxoglutarate; D-alanine; L-alanine; L-alanyl-L-aspartate; L-alanyl-L-glutamine; L-alanyl-L-glutamate; L-alanylglycine; L-alanyl-L-histidine; L-alanyl-L-leucine; L-alanyl-L-threonine; Allantoin; 4-Hydroxyalprazolam; 4-Hydroxyalprazolam Glucuronide; Alpha-Hydroxyalprazolam; Alpha-Hydroxyalprazolam Glucuronide; Desmethylalfentanil (AM14); Desmethylalfentanil Glucuronide (AM14 Glucuronide); AM1c (cyclosporine); AM1c-glucuronide (cyclosporine); N-(4-Hydroxyphenyl)Propanamide (AM5); N-(4-Hydroxyphenyl)Propanamide Glucuronide (AM5 Glucuronide); Desmethylnoralfentanil (AM6); Desmethylnoralfentanil Glucuronide (AM6 Glucuronide); Amiodarone; Carboxylamiodarone (M12); Carboxylamiodarone Glucuronide (M19); Amiodarone Glucuronide (M16); 4-Aminobenzoylglycine; 4-Aminobenzoylglycine Glucuronide; Oxidation Product Of M3 M6; Amantadine M6 Glucuronide; 7-Amino Nitrozepam; L-arabinose; Arbutin; L-arginine; L-asparagine; arsenite; arsenate; L-aspartate; atorvastatin-acid; atorvastatin-acyl-glucuronide / G2; atorvastatin-ether-glucuronide -G1; atorvastatin-lactone; atorvastatin-lactone-ether-glucuronide / G3; (Bis-(P-Hydroxyphenyl)-Pyridyl-2-Methane; Bis-(P-Hydroxy-Phenyl)-Pyridyl-2-Methane Glucuronide; BILR 355; BILR M10; BILR M12; BILR M14; BILR M15.
Boundary reactions, extracellular space, both ways: BILR M16; BILR M7; Bosentan; Bosentan Glucuronide; Biotin; butanesulfonate; benzoate; Benzoic Acid Glucuronide; Benzamide; calcium(2+); S-carboxy ibuprofen; S-carboxy ibuprofen glucuronide; Cob(I)alamin; Cob(II)alamin; Carbamazepine; Carbamazepine Glucuronide; Cadmium; CD6168; CD6168 Glucuronide; cellobiose; L-cysteinylglycine; Chloramphenicol; Chloramphenicol 3-Glucuronide; Choline; Cholate; Citrate; Chloride; Celecoxib; Carboxycelecoxib; Carboxycelecoxib Glucuronide; Celecoxib Glucuronide; Clopidogrel Carboxylic Acid; Clopidogrel Acyl-Beta-D-Glucuronide; Carbon dioxide; Co2+; L-Carnitine; cerivastatin-M1; cerivastatin-M23; cytosine; crotonobetaine; Cu2+; cerivastatin-M1-glucuronide; cerivastatin-M23-glucuronide; Cyanate; Cytidine; Clonazepam; Deaminated Amiodarone (M5); Deaminated Amiodarone Glucuronide (M14); 2-deoxyadenosine; Diclofenac; Diclofenac Acyl Glucuronide; deoxycholic acid; Deoxycytidine; Di-N-Desethylamiodarone (DDEA); Di-N-Desethylamiodarone Glucuronide Conjugate (DDEA_Glc); Desmethylastemizole; Desmethylastemozole Glucuronide; Gemcitabine; 2,2-Difluorodeoxyuridine; glycochenodeoxycholate; Deoxyguanosine; 5,6-Dihydro-5-fluorouracil; 2,3-dihydroxicinnamic acid; 3-(2,3-Dihydroxyphenyl)propanoate; Digoxin; Digoxin 16-Glucuronide; Deoxyinosine; Deleobuvir; Deleobuvir Glucuronide; Dimethylamine; Dimethyl sulfide; Dimethyl sulfoxide; 5-O-Desmethyl Donepezil; 6-O-Desmethyldonepezil; Donepezil Metabolite M11; Donepezil Metabolite M12; Donepezil Metabolite M13; Donepezil Metabolite M14; Donepezil Metabolite M9; Etravarine Dihydroxylated (M4, M5, M6); Etravarine Dihydroxylated Glucuronide; Dihydroxyvoriconazole; Dihydroxyvoriconazole Glucuronide; Dopamine; 2-deoxy-D-ribose; Deoxyuridine; Dextrorphan; Dextrorphan O-Glucuronide; Efavirenz; Efavirenz Glucuronide; Eltrombopag; Eltrombopag Glucuronide (M2); Eltrombopag M3 (Glucuronide Conjugate); Eltrombopag M4 (Glucuronide Conjugate); Estradiol c; 17beta-estradiol 3-glucosiduronic acid; Estriol c; 16-Glucuronide-estriol; Estrone cytosol; estrone 3-glucosiduronic acid; Ethanolamine; ethanesulfonate; Ethanol; Ezetimibe; Ezetimibe Glucuronide; formaldehyde; 5-Fluorocytosine; Fe2+; Fe3+; Ferrichrome; Folate; Formate; D-Fructose; D-Fructuronate; L-Fucose 1-phosphate; Fumarate; fluvastatin; fluvstatin-glucuronide; des-isopropyl-dihydro-fluvastatin-tetranor; des-isopropyl-dihydro-fluvastatin-tetranor-glucuronide; D-Glucose 6-phosphate; D-Galactose; D-Galactarate; D-Galactonate; galactitol; D-Galacturonate; D-Glucosamine; gamma-butyrobetaine; glycocholate; glucuronide-conjugate of 3-methoxy-acetaminophen; D-glucose; D-gluconate; D-glucarate(2-); D-glucuronate; L-glutamine; Galantamine; Galantamine Glucuronide; L-glutamate; Glycine; Glycyl-L-asparagine; Glycyl-L-aspartate; glycine betaine; Glycerol; Glycerol 3-phosphate; glycolate; Gly-Cys; Glycyl-L-glutamine; Glycyl-L-glutamate; Glycylleucine; Glycyl-L-methionine.
Boundary reactions, extracellular space, both ways: Glycylphenylalanine; Glycylproline; Glycyl-L-tyrosine; Gemfibrozil; Gemfibrozil 1-O-Beta-Glucuronide; Gemfibrozil M1 (4-Ring Hydroxylated Metabolite); Gemfibrozil M2 (Benzyl Alcohol Metabolite); Gemfibrozil M3 (Benzoic Acid Metabolite); M3 Glucuronide; M2 Glucuronide; M1 Glucuronide; Guanosine; glucuronide-thiomethyl-acetaminophen conjugate; proton; Hydrogen; Water; Hexadecanoate (n-C16:0); hexanesulfonate; Hg2+; L-histidine; Hesperetin; Hesperetin 3,7-Diglucuronide; Hesperetin 3-O-Glucuronide (Aglycone Of Hesperidin); Hesperetin 3-O-Sulfate; Hesperetin 3-O-Glucuronide 7-Sulfate; Hesperetin 7-O-Glucuronide (Aglycone Of Hesperidin); Hesperetin 7-O-Sulfate; Hesperetin 7-O-Glucuronide 3-Sulfate; Hypoxanthine; ibuprofen-S; ibuprofen acyl glucuronide; L-Idonate; L-isoleucine; Indomethacin; Indomethacin Glucuronide; indole-3-acetate; Indole; Inosine; Indinavir; Indanyl Glucuronide M1; Isethionic acid; Isoniazid; Isosorbide 5-Mononitrate; Isosorbide 5-Mononitrate 2-Beta-D-Glucuronide; potassium; Ketoprofen (2-(3-Benzoylphenyl)Propionic Acid); Ketoprofen Glucuronide; D-lactate; L-lactate; Lactulose; Lactose; L-leucine; Losartan-E3174/ losartan-M6; Losartan; Losartan-N1-glucuronide; Losartan-M4 (glucuronide derivative); Losartan-N2-glucuronide / Losartan-M7; L-lysine; L-malate; Maltose; Maltohexaose; maltotriose; D-Mannose; D-Mannose 6-phosphate; mannotriose (beta-1,4); Midazolam; Midazolam Glucuronide; Midazolam-Glucuronide; Melibiose; methanol; D-Methionine; L-methionine; L-methionyl-L-alanine; L-methionine-R-sulfoxide; L-Methionine Sulfoxide; magnesium; Misonidazole; Misonidazole Glucuronide; Mn2+; D-Mannitol; 3-(n-Morpholino)Propanesulfonic Acid; Menaquinone 7; Menaquinone 8; Morphine; Morphine 3-Glucuronide; Morphine 6-Glucuronide; methanesulfonate; Metronidazole; Metronidazole Beta-D-Glucuronide; Sodium; Nicotinate; Nicotinamide; Nitrosochloramphenicol; Ammonium; NMN; Nitrite; Nitrate; Nisoldipine (M5); Nisoldipine (M5) Glucuronide; Norverapamil; Norverapamil Glucuronide; Nitrazepam, Benzalin, Neozepam; O2; octadecanoate (n-C18:0); O-Desmethylepigalantamine; O-Desmethylepigalantamine Glucuronide; O-Desmethylgalantamine; O-Desmethylgalantamine Glucuronide; Etravarine Monohydroxylated (M1, M2, M3); Etravarine Monohydroxylated Glucuronide (M7); P-Hydroxyphenobarbital; Phenobarbital O-Glucuronide; Ornithine; oxalate(2-); phenylacetate; Lead; p-Cresol; L-phenylalanine; Protoheme; p-hydroxyphenylpropionic acid; 3-(3-Hydroxyphenyl)Propionate Glucuronide; Phenacetin Glucuronide; hydrogenphosphate; Pimelate; (R)-Pantothenate; Propionate; Diphosphate; Phenylpropanoate; L-proline; Probenecid; Probenecid Acyl Beta-D-Glucuronide; Prontosil; Prontosil Glucuronide; Propranolol; Propranolol Glucuronide; Paroxetine Mi; Paroxetine Mii; Paroxetine Mii Glucuronide; Paroxetine Mi Glucuronide; Putrescine; pitavastatin; pitavastatin-glucuronide; pravastatin; pravastatin glucuronide; Pyridoxamine; Pyridoxal; Pyridoxine; R406; Lactam N-Glucuronide Of R406; R529.
Boundary reactions, extracellular space, both ways: Glucuronide R529; R788 (Fostamatinib); Regorafenib; regorafenib-N-ß-glucuronide; Repaglinide; Repaglinide Acyl-Beta-D-Glucuronide; D-ribose; Riboflavin; L-Rhamnose; SKF 104557 (N-Despropyl Ropinirole); SKF 104557 Carbamyl Glucuronide; SKF 96990; SKF 96990 Glucuronide; Hydroxy Ropinirole; SKF 89124 Glucuronide; rosuvastatin; rosuvastatin-glucuronide; Salicin; Sb-611855 (Intermediate Of M3); Sb_Y (Intermediate Of M4); D-glucitol; SCH 488128; SCH 57871; SCH 57871 Glucuronide; selenate; selenite; D-serine; L-serine; Nw 1689 (N-Dealkylated Safinamide); Nw 1689 Acyl Glucuronide; Sulfathiazole; Sulfathiazole Glucuronide; Siroheme; simvastatin-acyl-glucuronide; 2-Sulfamoylacetylphenol; 2-Sulfamoylacetylphenol Glucuronide; simvastatin dihydroxy acid form; SN-38; SN38 glucuronide; sulfate; Spermidine; Sulfinpyrazone; Sulfinpyrazone Glucuronide; Sulfinpyrazone Sulfone; Sulfinpyrazone Sulfone Glucuronide; Sitagliptin; Sitagliptin M3 (Ether Glucuronide Conjugate Of A Hydroxylated Derivative); Sitagliptin M4 (N-Carbomyl Glucuronide Conjugate); Stachyose; Succinate; Sucrose; sulfoacetate; D-Tagaturonate; N-(2-Methyl-3-Chlorophenyl)-Anthranilic Acid; Taurine; taurocholate; taurochenodeoxycholate; Taurodeoxycholic acid; Troglitazone; Troglitazone Glucuronide; 5,6,7,8-Tetrahydrofolate; Thiamin; L-threonine; thiomethyl-sulphoxide-conjugate-acetaminophen; Thymidine; Tolfenamic Acid; Tolfenamic Acid 1A; Tolfenamic Acid 1B; Tolfenamic Acid 1X; Tolfenamic Acid 2; Tolfenamic Acid 2A; Tolfenamic Acid 3; Tolfenamic Acid 4; N-(2-Hydroxymethyl-3-Chlorophenyl)-Anthranilic Acid; N-(2-Hydroxymethyl-3-Chloro-4-Hydroxyphenyl)-Anthranilic Acid; N-(2-Formyl-3-Chlorophenyl) Anthranilic Acid; N-(2-Methyl-3- Chloro-4-Hydroxyphenyl)-Anthranilic Acid; Tolfenamic Acid M4A; N-(2-Methyl-3-Chloro-5-Hydroxyphenyl)-Anthranilic Acid; Tolfenamic Acid M5A; Tolfenamic Acid M5B; N-(2-Carboxy-3-Chlorophenyl)-Anthranilic Acid; N-(2-Methyl-3-Chloro-4-Metoxyphenyl)-Anthranilic Acid; Telmisartan; Telmisartan Glucuronide; trimethylamine; thiomethyl-conjugate-acetaminophen; Trimethylamine N-oxide; Tolcapone; Tolcapone N-Acetyl Amino Metabolite; Tolcapone N-Acetyl Amino Glucuronide; Tolcapone Amine Derivative; Tolcapone Amine Glucuronide; Tolcapone 3-Beta-D-Glucuronide; Tempol 1-O-Glucuronide And 4-O-Glucoside; Tempol 4-O-Glucoside; Tempol 4-O-Glucuronide; Tempol Hydroxylamine; Trehalose; L-tryptophan; thiomethyl-sulphoxide-acetaminophen-glucuronide; thiosulfate(2-); tetradecanoate (n-C14:0); L-tyrosine; uracil; Uridine; L-valine; Xanthine; xanthosine; aldehydo-D-xylose; Zinc.

Genes: BAE65_RS06695, BAE65_RS01260, BAE65_RS16985, WP_001281210.1, BAE65_RS12360, BAE65_RS05545, BAE65_RS21505, WP_000059111.1, BAE65_RS20930, BAE65_RS25845, BAE65_RS13380, WP_000072067.1, BAE65_RS20915, BAE65_RS02015, BAE65_RS22135, BAE65_RS26375, WP_001276120.1, BAE65_RS22820, BAE65_RS20925, BAE65_RS16945, BAE65_RS17175, WP_001260358.1, BAE65_RS00250, WP_000918827.1, WP_001141540.1, BAE65_RS08580, BAE65_RS18000, BAE65_RS18330, BAE65_RS23775, BAE65_RS14355, BAE65_RS22425, BAE65_RS22415, BAE65_RS18295, WP_000004454.1, BAE65_RS11765, BAE65_RS13880, BAE65_RS24055, BAE65_RS02025, BAE65_RS09230, BAE65_RS00380, BAE65_RS22140, BAE65_RS03835, BAE65_RS01530, BAE65_RS20935, BAE65_RS10065, BAE65_RS18505, BAE65_RS19830, BAE65_RS14680, BAE65_RS25035, BAE65_RS23760, BAE65_RS19825, BAE65_RS18385, BAE65_RS09255, BAE65_RS18455, BAE65_RS18445, BAE65_RS25770, BAE65_RS18350, BAE65_RS18500, BAE65_RS18375, BAE65_RS18340, BAE65_RS18380, BAE65_RS18345, BAE65_RS09245, BAE65_RS18440, BAE65_RS18420, BAE65_RS15780, BAE65_RS23165, BAE65_RS18410, BAE65_RS13310, BAE65_RS17795, BAE65_RS18430, BAE65_RS18400, BAE65_RS18405, BAE65_RS18450, BAE65_RS18435, BAE65_RS20235, BAE65_RS17800, BAE65_RS18460, BAE65_RS09240, BAE65_RS00375, BAE65_RS18355, BAE65_RS17995, BAE65_RS17170, BAE65_RS14370, BAE65_RS22420, BAE65_RS18365, BAE65_RS18395, BAE65_RS18370, BAE65_RS18390, BAE65_RS18720, BAE65_RS25050, BAE65_RS18425, BAE65_RS09225, BAE65_RS10375, BAE65_RS03640, BAE65_RS20240, BAE65_RS17695, BAE65_RS23770, BAE65_RS18415, BAE65_RS05495, BAE65_RS18465, BAE65_RS25865, BAE65_RS17180, WP_000437371.1, BAE65_RS22430, BAE65_RS20940, WP_000239730.1, WP_001031057.1, BAE65_RS17715, BAE65_RS12810, BAE65_RS17125, BAE65_RS18335, BAE65_RS14360, BAE65_RS22435, BAE65_RS14160